Glycine, serine and threonine metabolism in Staphylococcus aureus subsp. aureus USA300
Subsystem of Staphylococcus_aureus_subsp._aureus_USA300_TCH1516_GCF_000017085.1 (wupeng1998/PEAR), a genome-scale metabolic model of Staphylococcus aureus subsp. aureus USA300. It holds 3 reactions and 5 genes.
The model file names no subsystems; reactions are grouped by the subsystem or pathway that their identifiers have in BiGG, VMH, KEGG or MetaCyc, so a group may be only a fragment of its pathway.

- Acceptor, Hydrogen-acceptor, A, Oxidized donor + Choline -> Reduced acceptor, AH2, Hydrogen-donor, Donor + Betaine aldehyde in the cytosol. choline:acceptor 1-oxidoreductase, encoded by WP_000066521.1 or WP_000066521.1.
- Betaine aldehyde + H2O + NAD+ -> Glycine betaine + 2 H+ + NADH in the cytosol. Betaine-aldehyde dehydrogenase (EC 1.2.1.8), encoded by WP_000421701.1.
- 1198 Glycine + 1198 H+ + 1198 Lipoylprotein -> 1198 S Aminomethyldihydrolipoylprotein + 1198 CO2 in the cytosol. Glycine-cleavage complex (EC 1.4.4.2), encoded by (WP_000019687.1 and WP_000202189.1) or (WP_000019687.1 and WP_000290485.1).